One subsystem of Path2Models BMID000000141149, a genome-scale metabolic model of Streptococcus pyogenes serotype M3 (strain ATCC BAA-595 / MGAS315): 2 reactions and 1 gene.
The model assigns no subsystems; reactions are grouped by the KEGG pathway of their KEGG reaction, so a group may be only a fragment of its pathway. Arrows are two-way because the pipeline did not curate directions.

- H(+) + UDP + lactosyl-N-acylsphingosine ⇌ beta-D-glucosyl-(1<->1)-ceramide + UDP-alpha-D-galactose in the intracellular. UDP-galactose:beta-D-glucosyl-(1<->1)-ceramide beta-1,4-galactosyltransferase (EC 2.4.1.274, 2.4.1.275), encoded by SpyM3_1285.
- H2O + lactosyl-N-acylsphingosine ⇌ beta-D-glucosyl-(1<->1)-ceramide + D-galactopyranose in the intracellular. R06099 (EC 3.2.1.23), encoded by SpyM3_1285.

Subsystem: Sphingolipid metabolism